Pathogenic Escherichia coli infection - Salmonella enterica subsp. enterica serovar Typhimurium 138736
KEGG pathway seni05130
Organism: Salmonella enterica subsp. enterica serovar Typhimurium 138736 (Prokaryotes > Bacteria > Enterobacteria > Salmonella)
Genes are placed on KEGG's reference pathway by orthology. The organism may not use every step.
Class: Human Diseases > Infectious disease: bacterial

Genes
* CY43_06570: glyceraldehyde-3-phosphate dehydrogenase [K00134; EC 1.2.1.12]
* CY43_07155: type III secretion system needle protein SsaG [K03221]
* CY43_15005: type III secretion system needle complex protein PrgI [K03221]
* CY43_15000: type III secretion system needle complex protein PrgJ [K22487]
